Path2Models BMID000000142655: Methane metabolism
Organism: Bacillus amyloliquefaciens subsp. plantarum YAU B9601-Y2
27 reactions and 40 genes.
The model assigns no subsystems; reactions are grouped by the KEGG pathway of their KEGG reaction, so a group may be only a fragment of its pathway. Arrows are two-way because the pipeline did not curate directions.

- D-fructofuranose 1,6-bisphosphate(4-) <-> D-glyceraldehyde 3-phosphate + glycerone phosphate in the intracellular. D-fructose-1,6-bisphosphate D-glyceraldehyde-3-phosphate-lyase (glycerone-phosphate-forming) (EC 4.1.2.13), encoded by BANAU_3617. KEGG R01068, R01070.
- H(+) + D-fructofuranose 1,6-bisphosphate(4-) + ADP <-> ATP + beta-D-fructofuranose 6-phosphate(2-) in the intracellular. ATP:D-fructose-6-phosphate 1-phosphotransferase (EC 2.7.1.11), encoded by BANAU_2841 or BANAU_3614 or BANAU_3883. KEGG R00756, R04779.
- H2O + D-fructofuranose 1,6-bisphosphate(4-) <-> beta-D-fructofuranose 6-phosphate(2-) + phosphate in the intracellular. D-Fructose-1,6-bisphosphate 1-phosphohydrolase (EC 3.1.3.11), encoded by BANAU_3614 or BANAU_3883 or BANAU_2841. KEGG R00762, R04780.
- beta-D-fructofuranose 6-phosphate(2-) <-> D-arabino-hex-3-ulose 6-phosphate(2-) in the intracellular. D-arabino-hex-3-ulose-6-phosphate isomerase (EC 5.3.1.27), encoded by BANAU_0304. KEGG R05339, R09780.
- D-ribulose 5-phosphate(2-) + formaldehyde <-> D-arabino-hex-3-ulose 6-phosphate(2-) in the intracellular. D-arabino-hex-3-ulose-6-phosphate formaldehyde-lyase (D-ribulose-5-phosphate-forming) (EC 4.1.2.-, 4.1.2.43), encoded by BANAU_0305. KEGG R05338.
- 2-oxoglutarate + O-phospho-L-serine <-> 3-phospho-hydroxypyruvate + L-glutamate in the intracellular. 3-Phosphoserine:2-oxoglutarate aminotransferase (EC 2.6.1.52), encoded by BANAU_0931. KEGG R04173.
- H(+) + NADH(2-) + 3-phospho-hydroxypyruvate <-> 3-phospho-D-glycerate + NAD(+) in the intracellular. 3-Phospho-D-glycerate:NAD+ 2-oxidoreductase (EC 1.1.1.95), encoded by BANAU_1997 or BANAU_2273. KEGG R01513.
- 3-phospho-D-glycerate <-> 2-phospho-D-glycerate in the intracellular. 2-Phospho-D-glycerate 2,3-phosphomutase (EC 5.4.2.1, 5.4.2.4), encoded by BANAU_3304. KEGG R01518.
- H2O + phosphoenolpyruvate <-> 2-phospho-D-glycerate in the intracellular. 2-phospho-D-glycerate hydro-lyase (phosphoenolpyruvate-forming) (EC 4.2.1.11), encoded by BANAU_3303. KEGG R00658.
- H(+) + NADH(2-) + oxaloacetate <-> NAD(+) + (S)-malate in the intracellular. (S)-malate:NAD+ oxidoreductase (EC 1.1.1.299, 1.1.1.37, 1.1.1.38), encoded by BANAU_2831. KEGG R00342.
- formate + NAD(+) <-> NADH(2-) + CO(2) in the intracellular. Formate:NAD+ oxidoreductase (EC 1.2.1.2), encoded by BANAU_1159 or BANAU_2590. KEGG R00519.
- CO(2) + reduced ferredoxin <-> oxidized ferredoxin + H2O + carbon monoxide(1+) in the intracellular. carbon-monoxide,water:ferredoxin oxidoreductase (EC 1.2.7.4), encoded by BANAU_3884. KEGG R07157.
- H(+) + acetyl-CoA(4-) + 5,6,7,8-tetrahydromethanopterin(3-) <-> CoA + 5-methyl-5,6,7,8-tetrahydromethanopterin + carbon monoxide(1+) in the intracellular. carbon monoxide dehydrogenase/acetyl-CoA synthase (CODH/ACS) (EC 1.2.7.4, 1.2.99.2, 2.1.1.245, 2.3.1.-, 2.3.1.169), encoded by BANAU_3884. KEGG R09096.
- H(+) + CO(2) + reduced ferredoxin + acetyl-CoA(4-) <-> CoA + oxidized ferredoxin + pyruvate in the intracellular. pyruvate:ferredoxin 2-oxidoreductase (CoA-acetylating) (EC 1.2.7.-, 1.2.7.1), encoded by BANAU_0749 or BANAU_0750 or BANAU_0751 or BANAU_0752 or BANAU_1379 or BANAU_1380 or BANAU_1381 or BANAU_1382 or BANAU_2386. KEGG R01196.
- H2O + pyruvate + ATP <-> 2 H(+) + AMP + phosphoenolpyruvate + phosphate in the intracellular. ATP:pyruvate,water phosphotransferase (EC 2.7.9.2), encoded by BANAU_0766 or BANAU_1861 or BANAU_3415 or BANAU_2840. KEGG R00199.
- H(+) + oxaloacetate + phosphate <-> CO(2) + H2O + phosphoenolpyruvate in the intracellular. phosphate:oxaloacetate carboxy-lyase (adding phosphate;phosphoenolpyruvate-forming) (EC 4.1.1.31), encoded by BANAU_2968. KEGG R00345.
- formate + NADP(+) <-> CO(2) + NADPH in the intracellular. formate:NADP+ oxidoreductase (EC 1.2.1.2, 1.2.1.43), encoded by BANAU_1159 or BANAU_2590. KEGG R00134.
- H(+) + NADH(2-) + S-formylglutathionate(1-) <-> S-(hydroxymethyl)glutathione(1-) + NAD(+) in the intracellular. S-(hydroxymethyl)glutathione dehydrogenase (EC 1.-.-.-, 1.1.1.284), encoded by BANAU_0298 or BANAU_0505. KEGG R06983.
- H(+) + NADH(2-) + formaldehyde <-> methanol + NAD(+) in the intracellular. methanol:NAD+ oxidoreductase (EC 1.1.1.244), encoded by BANAU_0813 or BANAU_3776 or BANAU_3800. KEGG R00605.
- hydrogen peroxide + formaldehyde <-> methanol + dioxygen in the intracellular. Methanol:oxygen oxidereductase (EC 1.1.3.13), encoded by BANAU_0813 or BANAU_3776 or BANAU_3800. KEGG R00608.
- 2 H(+) + 2 ferrocytochrome c + formaldehyde <-> methanol + 2 ferricytochrome c in the intracellular. methanol:ferricytochrome-c oxidoreductase (EC 1.1.2.7), encoded by BANAU_0813 or BANAU_3776 or BANAU_3800. KEGG R01146.
- CoA + acetyl phosphate(2-) <-> acetyl-CoA(4-) + phosphate in the intracellular. acetyl-CoA:phosphate acetyltransferase (EC 2.3.1.8), encoded by BANAU_3667. KEGG R00230.
- diphosphate(3-) + AMP + acetyl-CoA(4-) <-> CoA + acetate + ATP in the intracellular. Acetate:CoA ligase (AMP-forming) (EC 6.2.1.1), encoded by BANAU_2867 or BANAU_2894. KEGG R00235.
- acetyl phosphate(2-) + ADP <-> acetate + ATP in the intracellular. ATP:acetate phosphotransferase (EC 2.7.2.1, 2.7.2.15), encoded by BANAU_2858. KEGG R00315.
- (6R)-5,10-methylenetetrahydrofolate + H2O + glycine <-> L-serine + (6S)-5,6,7,8-tetrahydrofolate in the intracellular. 5,10-Methylenetetrahydrofolate:glycine hydroxymethyltransferase (EC 2.1.2.1), encoded by BANAU_3595 or BANAU_2442. KEGG R00945.
- H2O + glycine + 5,10-methylenetetrahydromethanopterin(3-) <-> L-serine + 5,6,7,8-tetrahydromethanopterin(3-) in the intracellular. 5,10-methylenetetrahydromethanopterin:glycine hydroxymethyltransferase (EC 2.1.2.-, 2.1.2.1), encoded by BANAU_3595. KEGG R09099.
- L-serine + glyoxylate <-> glycine + 3-hydroxypyruvate in the intracellular. L-Serine:glyoxylate aminotransferase (EC 2.6.1.45), encoded by BANAU_3595. KEGG R00588.

Genes: BANAU_3617, BANAU_3303, BANAU_3304, BANAU_2841, BANAU_3614, BANAU_3883, BANAU_2867, BANAU_2894, BANAU_2831, BANAU_0305, BANAU_0304, BANAU_1997, BANAU_2273, BANAU_0931, BANAU_3595, BANAU_2442, BANAU_3667, BANAU_2858, BANAU_0766, BANAU_1861, BANAU_3415, BANAU_2840, BANAU_1159, BANAU_2590, BANAU_3884, BANAU_0298, BANAU_0505, BANAU_0813, BANAU_3776, BANAU_3800, BANAU_0749, BANAU_0750, BANAU_0751, BANAU_0752, BANAU_1379, BANAU_1380, BANAU_1381, BANAU_1382, BANAU_2386, BANAU_2968